AGORA2 Streptococcus pneumoniae GA47760: Nucleotide interconversion
Organism: Streptococcus pneumoniae GA47760
53 reactions and 24 genes.

- AMP + ATP <=> 2 ADP in the cytosol. Adenylate Kinase (EC 2.7.4.3), encoded by 760846.3.194_17.peg.
- AMP + triphosphate(5-) <=> ADP + Diphosphate in the cytosol. adenylate kinase (Inorganic triphosphate) (EC 2.7.4.3), encoded by CN41_RS03985.
- AMP + GTP <=> ADP + GDP in the cytosol. Adentylate Kinase (GTP) (EC 2.7.4.10, 2.7.4.4), encoded by 760846.3.194_17.peg.
- ATP => 3,5-cyclic AMP(1-) + Diphosphate in the cytosol. Adenylate Cyclase (EC 4.6.1.1), encoded by CN41_RS07815 or CN41_RS07815.
- ADPribose + H2O => AMP + 2 H+ + alpha-D-Ribose 5-phosphate in the cytosol. ADPribose Diphosphatase (EC 3.6.1.13), encoded by CN41_RS07310.
- H2O + adenosine 3,5-bismonophosphate(4-) => AMP + phosphate in the cytosol. 3, 5-Bisphosphate Nucleotidase (EC 3.1.3.7, 3.1.3.97), no gene assigned.
- ATP + Cytidine => ADP + CMP + H+ in the cytosol. ATPcytidine 5-Phosphotransferase (EC 2.7.1.213, 2.7.1.48), encoded by CN41_RS08250.
- Cytidine + GTP => CMP + GDP + H+ in the cytosol. cytidine kinase (GTP) (EC 2.7.1.213, 2.7.1.48), encoded by CN41_RS08250.
- ATP + CMP <=> ADP + CDP in the cytosol. Cytidylate Kinase (CMP) (EC 2.7.4.14, 2.7.4.25), encoded by CN41_RS10035.
- AMP + CTP <=> ADP + CDP in the cytosol. adenylate kinase (CTP), encoded by 760846.3.194_17.peg.
- ATP + CDP <=> ADP + CTP in the cytosol. Nucleoside-Diphosphate Kinase (ATP:CDP) (EC 2.7.4.6), encoded by CN41_RS11705.
- CTP + Reduced thioredoxin => dCTP + H2O + Oxidized thioredoxin in the cytosol. ribonucleoside-triphosphate reductase (CTP) (EC 1.17.4.2), encoded by CN41_RS03850.
- AMP + dCTP <=> ADP + dCDP in the cytosol. adenylate kinase (dCTP), encoded by 760846.3.194_17.peg.
- ATP + dCMP <=> ADP + dCDP in the cytosol. Cytidylate Kinase (dCMP) (EC 2.7.4.13, 2.7.4.14, 2.7.4.25), encoded by CN41_RS10035.
- ATP + dCDP <=> ADP + dCTP in the cytosol. Nucleoside-Diphosphate Kinase (ATP:dCDP) (EC 2.7.4.6), encoded by CN41_RS11705.
- CDP + Reduced thioredoxin => dCDP + H2O + Oxidized thioredoxin in the cytosol. Ribonucleoside-Diphosphate Reductase (CDP) (EC 1.17.4.1), encoded by CN41_RS03715 and CN41_RS08120 and CN41_RS08125.
- ATP + dGMP <=> ADP + dGDP in the cytosol. Deoxyguanylate Kinase (dGMP:ATP) (EC 2.7.4.12, 2.7.4.13, 2.7.4.8), encoded by CN41_RS10635.
- AMP + dGTP <=> ADP + dGDP in the cytosol. adenylate kinase (dGTP), encoded by 760846.3.194_17.peg.
- ATP + dGDP <=> ADP + dGTP in the cytosol. Nucleoside-Diphosphate Kinase (ATP:dGDP) (EC 2.7.4.6), encoded by CN41_RS11705.
- ATP + Deoxyuridine => ADP + dUMP + H+ in the cytosol. Deoxyuridine Kinase (ATP:Deoxyuridine) (EC 2.7.1.145, 2.7.1.21), encoded by CN41_RS07455.
- dUMP + 5,10-Methylenetetrahydrofolate => 7,8-Dihydrofolate + dTMP in the cytosol. Thymidylate Synthase (EC 2.1.1.45), encoded by 760846.3.574_20.peg.
- ATP + dTMP => ADP + dTDP in the cytosol. DTMP Kinase (EC 2.7.4.12, 2.7.4.13, 2.7.4.9), encoded by CN41_RS07035.
- AMP + dTTP <=> ADP + dTDP in the cytosol. adenylate kinase (dTTP), encoded by 760846.3.194_17.peg.
- ATP + dTDP <=> ADP + dTTP in the cytosol. Nucleoside-Diphosphate Kinase (ATP:dTDP) (EC 2.7.4.6), encoded by CN41_RS11705.
- Deoxyuridine + phosphate <=> 2-Deoxy-D-ribose 1-phosphate + uracil in the cytosol. Deoxyuridine Phosphorylase (EC 2.4.2.1, 2.4.2.2, 2.4.2.3, 2.4.2.4), encoded by (CN41_RS06475 or CN41_RS06495) or CN41_RS06525.
- ATP + GDP <=> ADP + GTP in the cytosol. Nucleoside-Diphosphate Kinase (ATP:GDP) (EC 2.7.4.6), encoded by CN41_RS11705.
- ATP + UDP <=> ADP + UTP in the cytosol. Nucleoside-Diphosphate Kinase (ATP:UDP) (EC 2.7.4.6), encoded by 760846.3.1762_16.peg.
- ATP + Ammonium + UTP => ADP + CTP + 2 H+ + phosphate in the cytosol. CTP Synthase (NH3) (EC 6.3.4.2), encoded by CN41_RS05050.
- Cytidine + UTP => CMP + H+ + UDP in the cytosol. UTPcytidine 5-phosphotransferase (EC 2.7.1.48), encoded by CN41_RS08250.
- Reduced thioredoxin + UTP => dUTP + H2O + Oxidized thioredoxin in the cytosol. ribonucleoside-triphosphate reductase (UTP) (EC 1.17.4.2), encoded by CN41_RS03850.
- AMP + dUTP <=> ADP + dUDP in the cytosol. adenylate kinase (dUTP), encoded by 760846.3.194_17.peg.
- ATP + dUDP <=> ADP + dUTP in the cytosol. Nucleoside-Diphosphate Kinase (ATP:dUDP) (EC 2.7.4.6), encoded by CN41_RS11705.
- AMP + UTP <=> ADP + UDP in the cytosol. Uridine triphosphate:AMP phosphotransferase (EC 2.7.4.10), encoded by 760846.3.194_17.peg.
- Adenosine + phosphate <=> Adenine + alpha-D-Ribose 1-phosphate in the cytosol. Purine-Nucleoside Phosphorylase (Adenosine) (EC 2.4.2.1), encoded by CN41_RS06475 or CN41_RS06495.
- phosphate + xanthosine <=> alpha-D-Ribose 1-phosphate + Xanthine in the cytosol. Purine-Nucleoside Phosphorylase (Xanthosine) (EC 2.4.2.-, 2.4.2.1), encoded by CN41_RS06495 or CN41_RS06475.
- ADP + Reduced thioredoxin => dADP + H2O + Oxidized thioredoxin in the cytosol. Ribonucleoside-Diphosphate Reductase (ADP) (EC 1.17.4.1), encoded by CN41_RS08125 and CN41_RS08120 and CN41_RS03715.
- AMP + dATP <=> ADP + dADP in the cytosol. adenylate kinase (dATP), encoded by 760846.3.194_17.peg.
- dATP + GMP <=> dADP + GDP in the cytosol. guanylate kinase (GMPdATP) (EC 2.7.4.8), encoded by CN41_RS10635.
- ATP + dADP <=> ADP + dATP in the cytosol. Nucleoside-Diphosphate Kinase (ATP:dADP) (EC 2.7.4.6), encoded by CN41_RS11705.
- ATP + dAMP(2-) <=> ADP + dADP in the cytosol. ATP:AMP Phosphotransferase Ec:2.7.4.11, encoded by CN41_RS03985.
- GDP + Reduced thioredoxin => dGDP + H2O + Oxidized thioredoxin in the cytosol. Ribonucleoside-Diphosphate Reductase (GDP) (EC 1.17.4.1), encoded by CN41_RS08120 and CN41_RS08125 and CN41_RS03715.
- Reduced thioredoxin + UDP => dUDP + H2O + Oxidized thioredoxin in the cytosol. Ribonucleoside-Diphosphate Reductase (UDP) (EC 1.17.4.1), encoded by CN41_RS03715 and CN41_RS08125 and CN41_RS08120.
- ATP + Reduced thioredoxin => dATP + H2O + Oxidized thioredoxin in the cytosol. ribonucleoside-triphosphate reductase (ATP) (EC 1.17.4.2), encoded by CN41_RS03850.
- GTP + Reduced thioredoxin => dGTP + H2O + Oxidized thioredoxin in the cytosol. ribonucleoside-triphosphate reductase (GTP) (EC 1.17.4.2), encoded by CN41_RS03850.
- ATP + Thymidine => ADP + dTMP + H+ in the cytosol. Thymidine Kinase (ATP:Thymidine) (EC 2.7.1.145, 2.7.1.21), encoded by CN41_RS07455.
- ATP + UMP <=> ADP + UDP in the cytosol. UMP Kinase (EC 2.7.4.14, 2.7.4.22, 2.7.4.4), no gene assigned.
- L-aspartate + GTP + IMP => N6-(1,2-Dicarboxyethyl)-AMP + GDP + 2 H+ + phosphate in the cytosol. Adenylosuccinate Synthase (EC 6.3.4.4), encoded by 760846.3.4.peg.
- Cytidine + ITP(3-) => CMP + H+ + IDP(3-) in the cytosol. ITPcytidine 5-phosphotransferase (EC 2.7.4.14), encoded by CN41_RS10035.
- ATP + IDP(3-) <=> ADP + ITP(3-) in the cytosol. Nucleoside-Diphosphate Kinase (ATP:IDP) (EC 2.7.4.6), encoded by CN41_RS11705.
- ATP + GMP <=> ADP + GDP in the cytosol. Guanylate Kinase (GMP:ATP) (EC 2.7.4.8), encoded by CN41_RS10635.
- GMP + 2 H+ + NADPH => IMP + NADP+ + Ammonium in the cytosol. GMP Reductase (EC 1.7.1.7), encoded by 760846.3.1104.peg.
- H2O + IMP + NAD+ => H+ + NADH + Xanthosine 5-phosphate in the cytosol. IMP Dehydrogenase (EC 1.1.1.205), encoded by 760846.3.1286_19.peg.
- ATP + L-glutamine + H2O + Xanthosine 5-phosphate => AMP + L-glutamate + GMP + 2 H+ + Diphosphate in the cytosol. GMP Synthase (EC 6.3.5.2), encoded by 760846.3.2032_17.peg.